Genome-scale model of Yarrowia lipolytica W29 (yhong075-sketch/iyali26_gem): Fatty acid elongation
Organism: Yarrowia lipolytica
34 reactions and 6 genes.

reaction | equation | compartment | EC | gene rule | PMID
R297: fatty-acid--CoA ligase (decanoate) | CoA + ATP + decanoate → decanoyl-CoA + AMP + diphosphate | peroxisome | 6.2.1.3, 6.2.1.2 | YALI1_E19172g [YALI1E19172g] | -
R298: fatty-acid--CoA ligase (dodecanoate) | CoA + ATP + laurate → lauroyl-CoA + AMP + diphosphate | peroxisome | - | YALI1_E19172g [YALI1E19172g] | -
R299: fatty-acid--CoA ligase (hexadecanoate) | CoA + ATP + palmitate → palmitoyl-CoA + AMP + diphosphate | peroxisome | 6.2.1.3 | YALI1_E19172g [YALI1E19172g] | -
R300: fatty-acid--CoA ligase (octanoate) | CoA + ATP + octanoate → octanoyl-CoA + AMP + diphosphate | peroxisome | 6.2.1.3, 6.2.1.2, 6.2.1.1 | YALI1_E19172g [YALI1E19172g] | -
R301: fatty-acid--CoA ligase (tetradecanoate) | CoA + ATP + myristate → myristoyl-CoA + AMP + diphosphate | peroxisome | 6.2.1.3, 6.2.1.- | YALI1_E19172g [YALI1E19172g] | -
R1406: elongase I (3-oxotetradecanoyl-CoA) | lauroyl-CoA + malonyl-CoA → CoA + CO2 + 3-oxotetradecanoyl-CoA | endosomal membrane | 2.3.1.199, 2.3.1.- | YALI1_B26350g [YALI1B26350g] | -
R1413: B-ketoacyl-CoA reductase ((S)-3-hydroxytetradecanoyl-CoA) | H+_p+1 + 3-oxotetradecanoyl-CoA + NADPH → NADP(+)_C21H28N7O17P3 + (S)-3-hydroxytetradecanoyl-CoA | endosomal membrane | 1.1.1.330 | COBRAProtein882 [YALI1A06453g] | -
R1420: B-hydroxyacyl-CoA dehydratase (trans-tetradec-2-enoyl-CoA) | (S)-3-hydroxytetradecanoyl-CoA ⇌ H2O + trans-tetradec-2-enoyl-CoA + 4 H+_p+1 | endosomal membrane | 4.2.1.74, 4.2.1.134 | YALI1_F15781g [YALI1F15781g] | -
R1427: trans-2-enoyl-CoA reductase (n-C14:0CoA) | 5 H+_p+1 + NADPH + trans-tetradec-2-enoyl-CoA → myristoyl-CoA + NADP(+)_C21H28N7O17P3 | endosomal membrane | 1.3.1.93 | YALI1_A05116g [YALI1A05116g] | -
R1407: elongase I (3-oxopalmitoyl-CoA) | malonyl-CoA + myristoyl-CoA → 4 H+_p+1 + CoA + CO2 + 3-oxopalmitoyl-CoA | endosomal membrane | 2.3.1.199, 2.3.1.- | YALI1_B26350g [YALI1B26350g] | -
R1414: B-ketoacyl-CoA reductase ((S)-3-hydroxypalmitoyl-CoA) | 5 H+_p+1 + 3-oxopalmitoyl-CoA + NADPH → NADP(+)_C21H28N7O17P3 + (S)-3-hydroxypalmitoyl-CoA | endosomal membrane | 1.1.1.330 | COBRAProtein882 [YALI1A06453g] | -
R1421: B-hydroxyacyl-CoA dehydratase (trans-hexadec-2-enoyl-CoA) | (S)-3-hydroxypalmitoyl-CoA ⇌ H2O + trans-hexadec-2-enoyl-CoA | endosomal membrane | 4.2.1.74, 4.2.1.134 | YALI1_F15781g [YALI1F15781g] | -
R1428: trans-2-enoyl-CoA reductase (n-C16:0CoA) | H+_p+1 + NADPH + trans-hexadec-2-enoyl-CoA → palmitoyl-CoA + NADP(+)_C21H28N7O17P3 | endosomal membrane | 1.3.1.93 | YALI1_A05116g [YALI1A05116g] | -
R1408: elongase II (3-oxooctadecanoyl-CoA) | malonyl-CoA + palmitoyl-CoA → CoA + CO2 + 3-oxooctadecanoyl-CoA | endosomal membrane | 2.3.1.199, 2.3.1.- | YALI1_B26350g [YALI1B26350g] | -
R1415: B-ketoacyl-CoA reductase (3-hydroxyoctadecanoyl-CoA) | H+_p+1 + 3-oxooctadecanoyl-CoA + NADPH → NADP(+)_C21H28N7O17P3 + 3-hydroxyoctadecanoyl-CoA | endosomal membrane | 1.1.1.330 | COBRAProtein882 [YALI1A06453g] | -
R1422: B-hydroxyacyl-CoA dehydratase (trans-octadec-2-enoyl-CoA) | 3-hydroxyoctadecanoyl-CoA ⇌ H2O + trans-octadec-2-enoyl-CoA | endosomal membrane | 4.2.1.74, 4.2.1.134 | YALI1_F15781g [YALI1F15781g] | -
R1429: trans-2-enoyl-CoA reductase (n-C18:0CoA) | H+_p+1 + NADPH + trans-octadec-2-enoyl-CoA → stearoyl-CoA + NADP(+)_C21H28N7O17P3 | endosomal membrane | 1.3.1.93 | YALI1_A05116g [YALI1A05116g] | -
R1409: elongase II or III (3-oxoicosanoyl-CoA) | malonyl-CoA + stearoyl-CoA → CoA + CO2 + 3-oxoicosanoyl-CoA | endosomal membrane | 2.3.1.199, 2.3.1.- | YALI1_B26350g [YALI1B26350g] | -
R1416: B-ketoacyl-CoA reductase (3-hydroxyicosanoyl-CoA) | H+_p+1 + 3-oxoicosanoyl-CoA + NADPH → NADP(+)_C21H28N7O17P3 + 3-hydroxyicosanoyl-CoA | endosomal membrane | 1.1.1.330 | COBRAProtein882 [YALI1A06453g] | -
R1423: B-hydroxyacyl-CoA dehydratase (trans-icos-2-enoyl-CoA) | 3-hydroxyicosanoyl-CoA ⇌ H2O + trans-icos-2-enoyl-CoA | endosomal membrane | 4.2.1.74, 4.2.1.134 | YALI1_F15781g [YALI1F15781g] | -
R1430: trans-2-enoyl-CoA reductase (n-C20:0CoA) | H+_p+1 + NADPH + trans-icos-2-enoyl-CoA → icosanoyl-CoA + NADP(+)_C21H28N7O17P3 | endosomal membrane | 1.3.1.93 | YALI1_A05116g [YALI1A05116g] | -
R1410: elongase II or III (3-oxodocosanoyl-CoA) | H+_p+1 + malonyl-CoA + icosanoyl-CoA → CoA + CO2 + 3-oxodocosanoyl-CoA | endosomal membrane | 2.3.1.199, 2.3.1.- | YALI1_B26350g [YALI1B26350g] | -
R1417: B-ketoacyl-CoA reductase (3-hydroxydocosanoyl-CoA) | H+_p+1 + 3-oxodocosanoyl-CoA + NADPH → NADP(+)_C21H28N7O17P3 + 3-hydroxydocosanoyl-CoA | endosomal membrane | 1.1.1.330 | COBRAProtein882 [YALI1A06453g] | -
R1424: B-hydroxyacyl-CoA dehydratase (trans-docos-2-enoyl-CoA) | 3-hydroxydocosanoyl-CoA ⇌ H2O + trans-docos-2-enoyl-CoA | endosomal membrane | 4.2.1.74, 4.2.1.134 | YALI1_F15781g [YALI1F15781g] | -
R1431: trans-2-enoyl-CoA reductase (n-C22:0CoA) | H+_p+1 + NADPH + trans-docos-2-enoyl-CoA → docosanoyl-CoA + NADP(+)_C21H28N7O17P3 | endosomal membrane | 1.3.1.93 | YALI1_A05116g [YALI1A05116g] | -
R1411: elongase II or III (3-oxotetracosanoyl-CoA) | malonyl-CoA + docosanoyl-CoA → CoA + CO2 + 3-oxotetracosanoyl-CoA | endosomal membrane | 2.3.1.199, 2.3.1.- | YALI1_B26350g [YALI1B26350g] | -
R1418: B-ketoacyl-CoA reductase (3-hydroxytetracosanoyl-CoA) | H+_p+1 + 3-oxotetracosanoyl-CoA + NADPH → NADP(+)_C21H28N7O17P3 + 3-hydroxytetracosanoyl-CoA | endosomal membrane | 1.1.1.330 | COBRAProtein882 [YALI1A06453g] | -
R1425: B-hydroxyacyl-CoA dehydratase (trans-tetracos-2-enoyl-CoA) | 3-hydroxytetracosanoyl-CoA ⇌ H2O + trans-tetracos-2-enoyl-CoA | endosomal membrane | 4.2.1.74, 4.2.1.134 | YALI1_F15781g [YALI1F15781g] | -
R1432: trans-2-enoyl-CoA reductase (n-C24:0CoA) | H+_p+1 + NADPH + trans-tetracos-2-enoyl-CoA → tetracosanoyl-CoA + NADP(+)_C21H28N7O17P3 | endosomal membrane | 1.3.1.93 | YALI1_A05116g [YALI1A05116g] | -
R1412: elongase III (3-oxohexacosanoyl-CoA) | malonyl-CoA + tetracosanoyl-CoA → CoA + CO2 + 3-oxohexacosanoyl-CoA | endosomal membrane | 2.3.1.199, 2.3.1.- | YALI1_B26350g [YALI1B26350g] | -
R1419: B-ketoacyl-CoA reductase ((S)-3-hydroxyhexacosanoyl-CoA) | H+_p+1 + 3-oxohexacosanoyl-CoA + NADPH → NADP(+)_C21H28N7O17P3 + (S)-3-hydroxyhexacosanoyl-CoA | endosomal membrane | 1.1.1.330 | COBRAProtein882 [YALI1A06453g] | -
R1426: B-hydroxyacyl-CoA dehydratase (trans-hexacos-2-enoyl-CoA) | (S)-3-hydroxyhexacosanoyl-CoA ⇌ H2O + trans-hexacos-2-enoyl-CoA | endosomal membrane | 4.2.1.74, 4.2.1.134 | YALI1_F15781g [YALI1F15781g] | -
R1433: trans-2-enoyl-CoA reductase (n-C26:0CoA) | H+_p+1 + NADPH + trans-hexacos-2-enoyl-CoA → NADP(+)_C21H28N7O17P3 + hexacosanoyl-CoA | endosomal membrane | 1.3.1.93 | YALI1_A05116g [YALI1A05116g] | -
R1869: oleoyl-CoA desaturase (n-C18:1CoA - n-C18:2CoA), ER membrane | oleoyl-CoA + oxygen + NADH → 2 H2O + NAD + linoleoyl-CoA | endosomal membrane | 1.14.19.1 | YALI1_C07638g [YALI1C07638g] | -

Genes: YALI1_E19172g, YALI1_B26350g, COBRAProtein882, YALI1_F15781g, YALI1_A05116g, YALI1_C07638g